Organism: Saccharomyces cerevisiae
Category: Metabolic

## Reactions
1. Hydrogen Ion + Glycerone phosphate + NADPH => NADP + Glycerol 3-phosphate
2. (2E)-Hexadecenoyl-CoA + Glycerol 3-phosphate => Coenzyme A + 1-palmitoylglycerol 3-phosphate; catalyst: Glycerol-3-phosphate O-acyltransferase (GPT2, SCT1)
3. Palmityl-CoA + 1-palmitoylglycerol 3-phosphate => Coenzyme A + PA(15:1(11Z)/16:0); catalyst: oleoyl-CoA: lysophosphatidate acyltransferase (LOA1, ALE1, TGL4, SLC1, TGL5)
4. Transport: PA(15:1(11Z)/16:0) [Mitochondrial Outer Membrane] => PA(15:1(11Z)/16:0) [Inner Membrane]; transporter: Ups1/Mdm35p heterodimer (UPS1, MDM35)
5. Transport: PA(15:1(11Z)/16:0) [Endoplasmic Reticulum] => PA(15:1(11Z)/16:0) [Mitochondrial Outer Membrane]; transporter: ERMES COMPLEX (MMM1, MDM12, MDM10, MDM34)
6. PA(15:1(11Z)/16:0) + Cytidine triphosphate + Hydrogen Ion => CDP-DG(15:1(11Z)/16:0) + Pyrophosphate; catalyst: Phosphatidate cytidylyltransferase (CDS1, TAM41); EC 2.7.7.41
7. CDP-DG(15:1(11Z)/16:0) + Glycerol 3-phosphate => Cytidine monophosphate + Hydrogen Ion + PGP(15:1(11Z)/16:0); catalyst: CDP-diacylglycerol--glycerol-3-phosphate 3-phosphatidyltransferase (PGS1); EC 2.7.8.5
8. Water + PGP(15:1(11Z)/16:0) => PG(15:1(11Z)/16:0) + Phosphate; catalyst: Phosphatidylglycerophosphatase GEP4, mitochondrial (GEP4); EC 3.1.3.27
9. CDP-DG(18:1(11Z)/23:1(9Z)) + PG(15:1(11Z)/16:0) => Cytidine monophosphate + Hydrogen Ion + CL(15:1(11Z)/16:0/18:1(11Z)/23:1(9Z)); catalyst: Cardiolipin synthase (CMP-forming) (CRD1); EC 2.7.8.41
10. CL(15:1(11Z)/16:0/18:1(11Z)/23:1(9Z)) => CL(15:1(11Z)/16:0/18:1(11Z)/23:1(9Z)) (the change is not specified)
11. CL(15:1(11Z)/16:0/18:1(11Z)/23:1(9Z)) => 1-MLCL(0:0/16:0/16:0/16:0); catalyst: lipase Cldp1 (CENPK1137D_3078)
12. 1-MLCL(0:0/16:0/16:0/16:0) => 2-MLCL(16:0/16:0/16:0/0:0)
13. 2-MLCL(16:0/16:0/16:0/0:0) => 2-MLCL(16:0/16:0/16:0/0:0) (the change is not specified)
14. 2-MLCL(16:0/16:0/16:0/0:0) => CL(15:1(11Z)/16:0/18:1(11Z)/23:1(9Z)); catalyst: transacylase Taz1p (CENPK1137D_1833)

## Proteins
Glycerol-3-phosphate O-acyltransferase 2 (GPT2, P36148); Glycerol-3-phosphate O-acyltransferase 1 (SCT1, P32784); acyl-CoA:lyso-phospholipid acyltransferase (ALE1, Q08548); Probable 1-acyl-sn-glycerol-3-phosphate acyltransferase (SLC1, P33333); Lipase 4 (TGL4, P36165); Lysophosphatidic acid:oleoyl-CoA acyltransferase 1 (LOA1, Q06508); Lipase 5 (TGL5, Q12043); CDP-diacylglycerol--glycerol-3-phosphate 3-phosphatidyltransferase (PGS1, P25578); Phosphatidate cytidylyltransferase, mitochondrial (TAM41, P53230); Phosphatidylglycerophosphatase GEP4, mitochondrial (GEP4, P38812); Protein UPS1, mitochondrial (UPS1, Q05776); Mitochondrial distribution and morphology protein 34 (MDM34, P53083); Phosphatidate cytidylyltransferase (CDS1, P38221); Mitochondrial distribution and morphology protein 35 (MDM35, O60200); Maintenance of mitochondrial morphology protein 1 (MMM1, P41800); Mitochondrial distribution and morphology protein 10 (MDM10, P18409); Mitochondrial distribution and morphology protein 12 (MDM12, Q92328); Cardiolipin synthase (CMP-forming) (CRD1, Q07560); lipase Cldp1 (CENPK1137D_3078, N1P9W4); transacylase Taz1p (CENPK1137D_1833, N1NWI7)

## Metabolites
(2E)-Hexadecenoyl-CoA; 1-MLCL(0:0/16:0/16:0/16:0); 1-palmitoylglycerol 3-phosphate; 2-MLCL(16:0/16:0/16:0/0:0); CDP-DG(15:1(11Z)/16:0); CDP-DG(18:1(11Z)/23:1(9Z)); CL(15:1(11Z)/16:0/18:1(11Z)/23:1(9Z)); Coenzyme A; Cytidine monophosphate; Cytidine triphosphate; Glycerol 3-phosphate; Glycerone phosphate; Hydrogen Ion; NADP; NADPH; PA(15:1(11Z)/16:0); PG(15:1(11Z)/16:0); PGP(15:1(11Z)/16:0); Palmityl-CoA; Phosphate; Pyrophosphate; Water

## Summary
The biosynthesis of cardiolipin (CL) begins in the endoplasmic reticulum. Glycerone phosphate interacts with an NADPH resulting in the release of NADP and glycerol 3-phosphate. Glycerol 3-phosphate reacts with glycerol-3-phosphate O-acyltransferase resulting in the release of 1-acyl-sn-glycerol 3-phosphate (lysophosphatidic acid or LysoPA). The resulting compound reacts with an acyl-CoA via lysophosphatidate acyltransferase, resulting in the release of a phosphatidic acid (PA or 1,2-diacyl-sn-glycerol 3-phosphate). Phosphatidic acid is transported to the mitochondrial outer membrane. Once in, it gets transported into the mitochondrial inner membrane. The phosphatidic acid reacts with cytidine triphosphate through a phosphatidate cytidyltransferase resulting in the release of a CDP-diacylglycerol (CDP-DG). The resulting compound reacts with a glycerol 3-phosphate through a CDP-diacylglycerol-glycerol-3-phosphate 3-phosphatidyltransferase resulting in the release of cytidine monophosphate and phosphatidylglycerophosphate (PGP). PGP reacts with phosphatidylglycerophosphatase GEP4 resulting in the release of phosphatidylglycerol (PG). PG reacts with a CDP-DG through a cardiolipin synthase resulting in the release of CL and cytidine monophosphate. Cardiolipin remodelling begins with the removal of an acyl chain to form 1-monolysocardiolipin (1-MLCL) via the lipase Cld1p. This is followed by the enzyme Taz1p transferring an acyl chain from a phospholipid (e.g. phosphatidylcholine) to reform cardiolipin.

Pathway: Cardiolipin Biosynthesis CL(15:1(11Z)/16:0/18:1(11Z)/23:1(9Z)) (SMP0011181, PW012039)